One subsystem of 1089544.3 (emmamglass/ProbioticsAndWomensHealth), a genome-scale metabolic model of Amycolatopsis benzoatilytica AK 16/65: 6 reactions and 1 gene.
The model file names no subsystems; reactions are grouped by the subsystem or pathway that their identifiers have in BiGG, VMH, KEGG or MetaCyc, so a group may be only a fragment of its pathway.
The model names genes by KEGG entries, such as amyc:CU254_07020. These are probably homologs, not this organism's own genes.

reaction | equation | compartment | EC | gene rule | PMID
2-(2'-methylthio)ethylmalate hydroxymutase | 2-(2'-Methylthio)ethylmalate ⇌ 3-(2'-Methylthio)ethylmalate | cytosol | 5.4.4.- | amyc:CU254_07020 | -
2-(3'-methylthio)heptylmalate hydroxymutase | 2-(7'-Methylthio)heptylmalate ⇌ 3-(7'-Methylthio)heptylmalate | cytosol | 5.4.4.- | amyc:CU254_07020 | -
2-(3'-methylthio)butylmalate hydroxymutase | 2-(4'-Methylthio)butylmalate ⇌ 3-(4'-Methylthio)butylmalate | cytosol | 5.4.4.- | amyc:CU254_07020 | -
2-(3'-methylthio)pentylmalate hydroxymutase | 2-(5'-Methylthio)pentylmalate ⇌ 3-(5'-Methylthio)pentylmalate | cytosol | 5.4.4.- | amyc:CU254_07020 | -
2-(3'-methylthio)hexylmalate hydroxymutase | 2-(6'-Methylthio)hexylmalate ⇌ 3-(6'-Methylthio)hexylmalate | cytosol | 5.4.4.- | amyc:CU254_07020 | -
2-(3'-methylthio)propylmalate hydroxymutase | 2-(3'-Methylthio)propylmalate ⇌ 3-(3'-Methylthio)propylmalate | cytosol | 5.4.4.- | amyc:CU254_07020 | -

Subsystem: Glucosinolate biosynthesis